One subsystem of KBase model GCF_000412695.1, a genome-scale metabolic model of Metapseudomonas resinovorans NBRC 106553: 9 reactions and 8 genes.
The model file names no subsystems; reactions are grouped by the subsystem or pathway that their identifiers have in BiGG, VMH, KEGG or MetaCyc, so a group may be only a fragment of its pathway.

reaction | equation | compartment | EC | gene rule | PMID
D-ribulose 5-phosphate formate-lyase (L-3,4-dihydroxybutan-2-one 4-phosphate-forming) | D-Ribulose5-phosphate => Formate + H+ + 3-4-dihydroxy-2-butanone4-phosphate | cytosol | 4.1.99.12 | PCA10_RS06085 and PCA10_RS03395 and PCA10_RS07005 and PCA10_RS03430 | -
5-amino-6-(D-ribitylamino)uracil butanedionetransferase | 4--1-D-Ribitylamino-5-aminouracil + 3-4-dihydroxy-2-butanone4-phosphate <=> 2 H2O + Phosphate + H+ + 6-7-Dimethyl-8--1-D-ribityllumazine | cytosol | 2.5.1.78 | PCA10_RS03400 | -
6,7-Dimethyl-8-(1-D-ribityl)lumazine:6,7-dimethyl-8-(1-D-ribityl)lumazine 2,3-butanediyltransferase | H+ + 2 6-7-Dimethyl-8--1-D-ribityllumazine => Riboflavin + 4--1-D-Ribitylamino-5-aminouracil | cytosol | 2.5.1.9 | PCA10_RS03390 | -
ATP:riboflavin 5'-phosphotransferase | ATP + Riboflavin <=> ADP + FMN + H+ | cytosol | 2.7.1.26 | PCA10_RS04590 | -
ATP:FMN adenylyltransferase | ATP + FMN => PPi + FAD | cytosol | 2.7.7.2 | PCA10_RS04590 | -
GTP 7,8-8,9-dihydrolase (diphosphate-forming) | 3 H2O + GTP => PPi + Formate + 3 H+ + 2,5-Diamino-6-(5'-phosphoribosylamino)-4-pyrimidineone | cytosol | 3.5.4.25 | PCA10_RS03430 and PCA10_RS03395 and PCA10_RS07005 and PCA10_RS06085 | -
2,5-Diamino-6-hydroxy-4-(5-phosphoribosylamino)-pyrimidine 2-aminohydrolase | H2O + H+ + 2,5-Diamino-6-(5'-phosphoribosylamino)-4-pyrimidineone => NH3 + 5-Amino-6--5-phosphoribosylaminouracil | cytosol | 3.5.4.26 | PCA10_RS03385 | -
5-amino-6-(5-phosphoribitylamino)uracil:NADP+ 1'-oxidoreductase | NADP + 5-Amino-6--5-phosphoribitylaminouracil <=> NADPH + H+ + 5-Amino-6--5-phosphoribosylaminouracil | cytosol | 1.1.1.193 | PCA10_RS03385 | -
pyrimidine phosphatase | H2O + 5-Amino-6--5-phosphoribitylaminouracil => Phosphate + 4--1-D-Ribitylamino-5-aminouracil | cytosol | 3.1.3.-, 3.1.3.104 | - | -

Subsystem: Riboflavin metabolism